One subsystem of Rhodosporidium toruloides-GEM_v1.3.0 (SysBioChalmers/MESBcourse), a genome-scale metabolic model of Rhodotorula toruloides NP11: 7 reactions and 7 genes.
The model file names no subsystems; reactions are grouped by the subsystem or pathway that their identifiers have in BiGG, VMH, KEGG or MetaCyc, so a group may be only a fragment of its pathway.

1. alpha 1,2-mannosyltransferase, EC 2.4.1.-
   0.0947188 prot_M7XNF8 [cytoplasm] + beta-D-mannosyldiacetylchitobiosyldiphosphodolichol [Golgi] + GDP-alpha-D-mannose [Golgi] -> alpha-D-mannosyl-beta-D-mannosyldiacetylchitobiosyldiphosphodolichol [Golgi] + GDP [Golgi] + H+ [Golgi]
   Genes: RHTO_03188
   Note: Included by getModelFromHomology

2. alpha 1,2-mannosyltransferase, EC 2.4.1.-
   1.25954 prot_M7WY37 [cytoplasm] + beta-D-mannosyldiacetylchitobiosyldiphosphodolichol [Golgi] + GDP-alpha-D-mannose [Golgi] -> alpha-D-mannosyl-beta-D-mannosyldiacetylchitobiosyldiphosphodolichol [Golgi] + GDP [Golgi] + H+ [Golgi]
   Genes: RHTO_03276
   Note: Included by getModelFromHomology

3. alpha 1,2-mannosyltransferase, EC 2.4.1.-
   0.624755 prot_M7WRL1 [cytoplasm] + beta-D-mannosyldiacetylchitobiosyldiphosphodolichol [Golgi] + GDP-alpha-D-mannose [Golgi] -> alpha-D-mannosyl-beta-D-mannosyldiacetylchitobiosyldiphosphodolichol [Golgi] + GDP [Golgi] + H+ [Golgi]
   Genes: RHTO_03439
   Note: Included by getModelFromHomology

4. alpha 1,2-mannosyltransferase, EC 2.4.1.-
   0.142392 prot_M7X8A4 [cytoplasm] + beta-D-mannosyldiacetylchitobiosyldiphosphodolichol [Golgi] + GDP-alpha-D-mannose [Golgi] -> alpha-D-mannosyl-beta-D-mannosyldiacetylchitobiosyldiphosphodolichol [Golgi] + GDP [Golgi] + H+ [Golgi]
   Genes: RHTO_03938
   Note: Included by getModelFromHomology

5. dolichyl-phosphate-mannose--protein mannosyltransferase, EC 2.4.1.109
   5657.25 prot_M7XBY2 [cytoplasm] + dolichyl D-mannosyl phosphate [endoplasmic reticulum] -> dolichyl phosphate [endoplasmic reticulum] + H+ [endoplasmic reticulum] + mannan [endoplasmic reticulum]
   Genes: RHTO_02130
   Note: Included by getModelFromHomology

6. dolichyl-phosphate-mannose--protein mannosyltransferase, EC 2.4.1.109
   0.358608 prot_M7WT33 [cytoplasm] + dolichyl D-mannosyl phosphate [endoplasmic reticulum] -> dolichyl phosphate [endoplasmic reticulum] + H+ [endoplasmic reticulum] + mannan [endoplasmic reticulum]
   Genes: RHTO_02306
   Note: Included by getModelFromHomology

7. dolichyl-phosphate-mannose--protein mannosyltransferase, EC 2.4.1.109
   5086.34 prot_M7WZY6 [cytoplasm] + dolichyl D-mannosyl phosphate [endoplasmic reticulum] -> dolichyl phosphate [endoplasmic reticulum] + H+ [endoplasmic reticulum] + mannan [endoplasmic reticulum]
   Genes: RHTO_07144
   Note: Included by getModelFromHomology

Subsystem: Other types of O-glycan biosynthesis